1341656.4 (emmamglass/Bacterial_Pathogens_GENRE_Database): Drug metabolism - other enzymes
Organism: Francisella tularensis subsp. tularensis str. SCHU S4 substr. NR-28534
12 reactions and 10 genes.
The model file names no subsystems; reactions are grouped by the subsystem or pathway that their identifiers have in BiGG, VMH, KEGG or MetaCyc, so a group may be only a fragment of its pathway.
Gene identifiers with a prefix, such as ftu:FTT_0205, appear to be sequence matches in KEGG and can belong to other species.

1. 6-Methylthiopurine 5'-Monophosphate Ribonucleotide:Diphosphate Phospho-D-Ribosyltransferase, EC 2.4.2.8
   6-Methylmercaptopurine + PRPP <=> 6-Methylthioinosine-5'-monophosphate + PPi + H+  (cytosol)
   Genes: ftu:FTT_0205

2. S-Adenosyl-L-Methionine:6-Thioinosine 5'-Monophosphate S-Methyltransferase, EC 2.1.1.67
   S-Adenosyl-L-methionine + 6-Thioinosine 5'-monophosphate <=> S-Adenosyl-homocysteine + H+ + 6-Methylthioinosine-5'-monophosphate  (cytosol)
   Genes: ftu:FTT_1661

3. S-Adenosyl-L-Methionine:6-Thioguanosine Monophosphate S-Methyltransferase, EC 2.1.1.67
   S-Adenosyl-L-methionine + 6-Thioguanosine monophosphate <=> 6-Methylthioguanosine monophosphate + S-Adenosyl-homocysteine + H+  (cytosol)
   Genes: ftu:FTT_1661

4. 6-Thioinosine 5'-Monophosphate:Diphosphate Phospho-D-Ribosyltransferase, EC 2.4.2.8
   Mercaptopurine + PRPP <=> 6-Thioinosine 5'-monophosphate + PPi + H+  (cytosol)
   Genes: ftu:FTT_0205

5. 6-thioinosine 5'-monophosphate:NAD+ oxidoreductase, EC 1.1.1.205
   H2O + NAD + 6-Thioinosine 5'-monophosphate <=> 6-Thioxanthine 5'-monophosphate + NADH + H+  (cytosol)
   Genes: ftu:FTT_1317c

6. 6-Thioxanthine 5'-Monophosphate:L-Glutamine Amido-Ligase (Amp-Forming), EC 6.3.5.2
   6-Thioxanthine 5'-monophosphate + H2O + ATP + L-Glutamine <=> 6-Thioguanosine monophosphate + PPi + AMP + L-Glutamate + 3 H+  (cytosol)
   Genes: ftu:FTT_0909 or ftu:FTT_1019c

7. 6-Thioguanosine Monophosphate:Diphosphate Phospho-D-Ribosyltransferase, EC 2.4.2.8
   Thioguanine + PRPP <=> 6-Thioguanosine monophosphate + PPi + H+  (cytosol)
   Genes: ftu:FTT_0205

8. 5-fluorouridine:phosphate alpha-D-ribosyltransferase, EC 2.4.2.3
   Ribose 1-phosphate + 5-FU => 5-Fluorouridine + Phosphate  (cytosol)
   Genes: ftu:FTT_1326

9. ATP:5-fluorouridine 5'-phosphotransferase, EC 2.7.1.48
   ATP + 5-Fluorouridine <=> 5-Fluorouridine monophosphate + ADP + H+  (cytosol)
   Genes: dva:DAD186_15460 or ftu:FTT_0702

10. 5'-deoxy-5-fluorocytidine aminohydrolase, EC 3.5.4.5
   5'-Deoxy-5-fluorocytidine + H2O + H+ <=> Doxifluridine + NH3  (cytosol)
   Genes: ftu:FTT_1327

11. ATP:5-fluorodeoxyuridine 5'-phosphotransferase, EC 2.7.1.21
   Floxuridine + ATP <=> 5-Fluorodeoxyuridine monophosphate + ADP + H+  (cytosol)
   Genes: ftu:FTT_0621

12. S-Adenosyl-L-methionine:thiopurine S-methyltransferase, EC 2.1.1.67
   Thiopurine + S-Adenosyl-L-methionine => Thiopurine S-methylether + S-Adenosyl-homocysteine + H+  (cytosol)
   Genes: ftu:FTT_1661